Homo sapiens (cnapy-org/metabolic-pathway-maps): Transport, Endoplasmic Reticular
Organism: Homo sapiens
94 reactions and 4 genes.

1. 11-deoxycortisol intracellular transport (11DOCRTSLtr)
   11docrtsl c [cytosol] <-> 11docrtsl c [endoplasmic reticulum]

2. 11-deoxycorticosterone intracellular transport (11DOCRTSTRNtr)
   11docrtstrn c [cytosol] <-> 11docrtstrn c [endoplasmic reticulum]

3. Glucuronidated compound transport (5ADTSTSTERONEGLCtr)
   5adtststeroneglc c [cytosol] <-> 5adtststeroneglc c [endoplasmic reticulum]

4. 5 alpha dihydrotesterone intracellular transport (5ADTSTSTERONEtr)
   5adtststerone c [endoplasmic reticulum] <-> 5adtststerone c [cytosol]

5. Hydroxylated testosterone transport (6HTSTSTERONEtr)
   6htststerone c [cytosol] <-> 6htststerone c [endoplasmic reticulum]

6. Cholesterol precursor intracellular transport (7DHCHSTEROLtr)
   7dhchsterol c [endoplasmic reticulum] <-> 7dhchsterol c [cytosol]

7. Acetyl-coa transport (ACCOAtr)
   Acetyl-CoA [cytosol] <-> Acetyl-CoA [endoplasmic reticulum]
   Genes: SLC33A1

8. Glucuronidated compound transport (AHANDROSTANGLCtr)
   Ahandrostanglc c [cytosol] <-> Ahandrostanglc c [endoplasmic reticulum]

9. S-Adenosyl-L-homocysteine intracellular diffusion (AHCYStr)
   S-Adenosyl-L-homocysteine [cytosol] <-> S-Adenosyl-L-homocysteine [endoplasmic reticulum]

10. AMP transporter, endoplasmic reticulum (AMPtr)
   AMP [cytosol] <-> AMP [endoplasmic reticulum]

11. S-Adenosyl-L-methionine intracellular diffusion (AMETr)
   S-Adenosyl-L-methionine [cytosol] <-> S-Adenosyl-L-methionine [endoplasmic reticulum]

12. Androsterone intracellular transport (ANDRSTRNtr)
   Andrstrn c [endoplasmic reticulum] <-> Andrstrn c [cytosol]

13. Intracellular transport (ARACHDtr)
   Arachd c [cytosol] <-> Arachd c [endoplasmic reticulum]

14. ADP/ATP transporter, endoplasmic reticulum (ATP1ter), EC 2.7.4.6
   ADP [endoplasmic reticulum] + ATP [cytosol] <-> ADP [cytosol] + ATP [endoplasmic reticulum]

15. AMP/ATP transporter, endoplasmic reticulum (ATP2ter)
   AMP [endoplasmic reticulum] + ATP [cytosol] <-> AMP [cytosol] + ATP [endoplasmic reticulum]

16. Glucuronidated compound transport (BILDGLCURtr)
   Bildglcur c [cytosol] <-> Bildglcur c [endoplasmic reticulum]

17. Glucuronidated compound transport (BILGLCURtr)
   Bilglcur c [cytosol] <-> Bilglcur c [endoplasmic reticulum]

18. Lipid, flip-flop intracellular transport (BILIRUBtr)
   Bilirubin [cytosol] <-> Bilirubin [endoplasmic reticulum]

19. Benzene transporter, endoplasmic reticulum (BZtr)
   Benzoate [cytosol] <-> Benzoate [endoplasmic reticulum]

20. Carbamoyl phosphate transport, endoplasmic reticulum (CBPter)
   Carbamoyl phosphate [cytosol] + Phosphate [cytosol] + Diphosphate [cytosol] <-> Carbamoyl phosphate [endoplasmic reticulum] + Phosphate [endoplasmic reticulum] + Diphosphate [endoplasmic reticulum]

21. Ceramide transport protein (CERT1rt)
   Crm hs c [cytosol] <-> Crm hs c [endoplasmic reticulum]
   Genes: CERT1

22. Ceramide transport protein (CERT2rt)
   Gluside hs c [cytosol] <-> Gluside hs c [endoplasmic reticulum]
   Genes: CERT1

23. Choline intracellular transport (CHOLtr)
   Choline [endoplasmic reticulum] <-> Choline [cytosol]

24. CO2 endoplasmic reticular transport via diffusion (CO2ter)
   CO2 [cytosol] <-> CO2 [endoplasmic reticulum]

25. COA transporter, endoplasmic reticulum (COAtr)
   CoA [cytosol] <-> CoA [endoplasmic reticulum]

26. Cortisol intracellular transport (CRTSLtr)
   Crtsl c [cytosol] <-> Crtsl c [endoplasmic reticulum]

27. Corticosterone intracellular transport (CRTSTRNtr)
   Crtstrn c [cytosol] <-> Crtstrn c [endoplasmic reticulum]

28. DAG HSter (DAG_HSter)
   Dag hs c [endoplasmic reticulum] -> Dag hs c [cytosol]

29. Xenobiotic transport (EBASTINEOHtr)
   Ebastineoh c [endoplasmic reticulum] <-> Ebastineoh c [cytosol]

30. Xenobiotic transport (EBASTINEtr)
   Ebastine c [endoplasmic reticulum] <-> Ebastine c [cytosol]

31. Glucuronidated compound transport (ESTRADIOLGLCtr)
   Estradiolglc c [cytosol] <-> Estradiolglc c [endoplasmic reticulum]

32. Estradiol intracellular transport (ESTRADIOLtr)
   Estradiol c [endoplasmic reticulum] <-> Estradiol c [cytosol]

33. Glucuronidated compound transport (ESTRIOLGLCtr)
   Estriolglc c [cytosol] <-> Estriolglc c [endoplasmic reticulum]

34. Estriol intracellular transport (ESTRIOLtr)
   Estriol c [endoplasmic reticulum] <-> Estriol c [cytosol]

35. Glucuronidated compound transport (ESTRONEGLCtr)
   Estroneglc c [cytosol] <-> Estroneglc c [endoplasmic reticulum]

36. Estrone intracellular transport (ESTRONEtr)
   Estrone c [endoplasmic reticulum] <-> Estrone c [cytosol]

37. FADH2 transporter, endoplasmic reticulum (FADH2tru)
   FADH2 [cytosol] -> FADH2 [endoplasmic reticulum]

38. FAD transporter, endoplasmic reticulum (FADtru)
   FAD [endoplasmic reticulum] -> FAD [cytosol]

39. FOR transporter, endoplasmic reticulum (FORtr)
   Formate [cytosol] <-> Formate [endoplasmic reticulum]

40. Glucose 6 phosphate endoplasmic reticular transport via diffusion (G6Pter)
   D-Glucose 6-phosphate [cytosol] <-> D-Glucose 6-phosphate [endoplasmic reticulum]
   Genes: SLC37A4

41. Glucosaminyl-acylphosphatidylinositol ER flippase (GACPAILter)
   Gacpail hs c [cytosol] -> Gacpail hs c [endoplasmic reticulum]

42. D-glucurono-6,3-lactone transport, endoplasmic reticulum (GLACter)
   Glac c [cytosol] <-> Glac c [endoplasmic reticulum]

43. Glucuronate endoplasmic reticular transport (GLCURter)
   D-Glucuronate [cytosol] -> D-Glucuronate [endoplasmic reticulum]

44. Glucose transport, endoplasmic reticulum (GLCter)
   D-Glucose [cytosol] <-> D-Glucose [endoplasmic reticulum]

45. Intracellular transport (GLUtr)
   L-Glutamate [cytosol] <-> L-Glutamate [endoplasmic reticulum]

46. Glutathione transport via diffusion (GTHRDtr)
   Reduced glutathione [cytosol] <-> Reduced glutathione [endoplasmic reticulum]

47. Gulonolactone endoplasmic reticular transport (GULLACter)
   Gullac c [cytosol] -> Gullac c [endoplasmic reticulum]

48. L-gulonate endoplasmic reticular export (GULNter)
   L-gulonate [endoplasmic reticulum] -> L-gulonate [cytosol]

49. H2O endoplasmic reticulum transport (H2Oter)
   H2O [cytosol] <-> H2O [endoplasmic reticulum]

50. Palmitate ER export (HDCAter)
   Hexadecanoate (n-C16:0) [endoplasmic reticulum] -> Hexadecanoate (n-C16:0) [cytosol]

51. Hydroxylated estrogen derivative transport (HESTRATRIOLtr)
   Hestratriol c [cytosol] <-> Hestratriol c [endoplasmic reticulum]

52. H transporter, endoplasmic reticulum (Htr)
   H+ [cytosol] <-> H+ [endoplasmic reticulum]

53. Leukotriene intracellular transport (LEUKTRA4tr)
   LeuktrA4 c [cytosol] <-> LeuktrA4 c [endoplasmic reticulum]

54. Leukotriene intracellular transport (LEUKTRB4tr)
   LeuktrB4 c [cytosol] <-> LeuktrB4 c [endoplasmic reticulum]

55. Leukotriene intracellular transport (LEUKTRD4tr)
   LeuktrD4 c [cytosol] <-> LeuktrD4 c [endoplasmic reticulum]

56. Mannose efflux from endoplasmic reticulum (MANter)
   D-Mannose [endoplasmic reticulum] -> D-Mannose [cytosol]

57. Methanol transporter, endoplasmic reticulum (MEOHtr)
   Methanol [cytosol] <-> Methanol [endoplasmic reticulum]

58. NADH transporter, endoplasmic reticulum (NADHtru)
   NADH [cytosol] -> NADH [endoplasmic reticulum]

59. NADPH transporter, endoplasmic reticulum (NADPHtru)
   NADPH [cytosol] -> NADPH [endoplasmic reticulum]

60. NADP transporter, endoplasmic reticulum (NADPtru)
   NADP+ [endoplasmic reticulum] -> NADP+ [cytosol]

61. NAD transporter, endoplasmic reticulum (NADtru)
   NAD+ [endoplasmic reticulum] -> NAD+ [cytosol]

62. O2  transport  endoplasmic reticulum (O2ter)
   O2 [cytosol] <-> O2 [endoplasmic reticulum]

63. PA HSter (PA_HSter)
   Pa hs c [cytosol] <-> Pa hs c [endoplasmic reticulum]

64. PCHOL HSter (PCHOL_HSter)
   Pchol hs c [cytosol] <-> Pchol hs c [endoplasmic reticulum]

65. PE HSter (PE_HSter)
   Pe hs c [cytosol] <-> Pe hs c [endoplasmic reticulum]

66. Phosphate transport, endoplasmic reticulum (PIter)
   Phosphate [endoplasmic reticulum] <-> Phosphate [cytosol]
   Genes: SLC37A4

67. Diphosphate transporter, endoplasmic reticulum (PPItr)
   Diphosphate [cytosol] <-> Diphosphate [endoplasmic reticulum]

68. Pregnenolone intracellular transport (PRGNLONEtr)
   Prgnlone c [cytosol] <-> Prgnlone c [endoplasmic reticulum]

69. PS HSter (PS_HSter)
   Ps hs c [cytosol] <-> Ps hs c [endoplasmic reticulum]

70. Retinoyl glucuronide efflux (13-cis) from ER (RETNGLCt2r)
   13 cis retnglc c [endoplasmic reticulum] -> 13 cis retnglc c [cytosol]

71. Retinoyl glucuronide efflux (13-cis) (RETNGLCt2)
   13 cis retnglc c [cytosol] -> 13 cis retnglc c [extracellular space]

72. Retinoyl glucuronide efflux from ER (RETNGLCtr)
   Retnglc c [endoplasmic reticulum] -> Retnglc c [cytosol]

73. Retinoic acid transport in ER (RETNtr)
   Retn c [cytosol] -> Retn c [endoplasmic reticulum]

74. Retinoic acid transport in ER (13-cis) (RETNtr2)
   13 cis retn c [cytosol] -> 13 cis retn c [endoplasmic reticulum]

75. Sphinganine 1 phosphate endoplasmic reticular transport (SPH1Pter)
   Sphinganine 1 phosphate [cytosol] <-> Sphinganine 1 phosphate [endoplasmic reticulum]

76. Sphinganine intracellular transport (SPHGNtr)
   Sphinganine [endoplasmic reticulum] <-> Sphinganine [cytosol]

77. Sphingosine intracellular transport (SPHINGStr)
   Sphings c [cytosol] <-> Sphings c [endoplasmic reticulum]

78. Sphingosine-1-phosphate transport (SPHS1Ptr)
   Sphs1p c [cytosol] <-> Sphs1p c [endoplasmic reticulum]

79. Trimethyl-L-lysine transport (ER to cytosol) (TMLYSter)
   Tmlys c [endoplasmic reticulum] -> Tmlys c [cytosol]

80. Glucuronidated compound transport (TSTSTERONEGLCtr)
   Tststeroneglc c [cytosol] <-> Tststeroneglc c [endoplasmic reticulum]

81. Testosterone intracellular transport (TSTSTERONEtr)
   Tststerone c [endoplasmic reticulum] <-> Tststerone c [cytosol]

82. Thromboxane A2 intracellular transport (TXA2tr)
   Txa2 c [cytosol] <-> Txa2 c [endoplasmic reticulum]

83. Lipid, flip-flop intracellular transport (XOL7AH2tr)
   Xol7ah2 c [cytosol] <-> Xol7ah2 c [endoplasmic reticulum]

84. Lipid, flip-flop intracellular transport (XOL7AONEtr)
   Xol7aone c [cytosol] <-> Xol7aone c [endoplasmic reticulum]

85. Lipid, flip-flop intracellular transport (XOLDIOLONEt)
   Xoldiolone c [cytosol] <-> Xoldiolone c [endoplasmic reticulum]

86. Lipid, flip-flop intracellular transport (XOLDIOLONEtm)
   Xoldiolone c [mitochondria] <-> Xoldiolone c [endoplasmic reticulum]

87. 24 trihydroxy cholesterol transport (XOLTRI24tc)
   Xoltri24 c [endoplasmic reticulum] <-> Xoltri24 c [cytosol]

88. 25 trihydroxy cholesterol transport (XOLTRI25tc)
   Xoltri25 c [endoplasmic reticulum] <-> Xoltri25 c [cytosol]

89. 27 trihydroxy cholesterol transport (XOLTRI27tc)
   Xoltri27 c [endoplasmic reticulum] <-> Xoltri27 c [cytosol]

90. Lipid, flip-flop intracellular transport (XOLTRIOLtr)
   Xoltriol c [cytosol] <-> Xoltriol c [endoplasmic reticulum]

91. UDPGlcA endoplasmic reticulum transport via UMP antiport (UDPGLCAter)
   UDP-D-glucuronate [endoplasmic reticulum] + UMP [cytosol] <-> UDP-D-glucuronate [cytosol] + UMP [endoplasmic reticulum]
   Genes: SLC35D1

92. UDP-Glc endoplasmic reticulum transport via CMP antiport (UDPGLCter)
   UDPglucose [cytosol] + UMP [endoplasmic reticulum] <-> UDPglucose [endoplasmic reticulum] + UMP [cytosol]

93. UDP-Xyl endoplasmic reticular transport via CMP antiport (UDPXYLter)
   UDP-D-xylose [cytosol] + UMP [endoplasmic reticulum] <-> UDP-D-xylose [endoplasmic reticulum] + UMP [cytosol]

94. UDP-GalNAc endoplasmic reticulum transport via CMP antiport (UGALNACter)
   UDP-N-acetyl-D-galactosamine [cytosol] + UMP [endoplasmic reticulum] <-> UDP-N-acetyl-D-galactosamine [endoplasmic reticulum] + UMP [cytosol]
   Genes: SLC35D1

Genes: SLC33A1, CERT1, SLC37A4, SLC35D1